AGORA2 Escherichia coli O104 H4 str 11 4632 C1: Glycine, serine, alanine, and threonine metabolism
Organism: Escherichia coli O104 H4 str 11 4632 C1
23 reactions and 44 genes.

1. Aminoacetone:Oxygen Oxidoreductase (Deaminating) (Flavin-Containing), EC 1.4.3.21, 1.4.3.4, 1.4.3.6
   ammonioacetone + Water + O2 → Hydrogen peroxide + methylglyoxal + Ammonium  (cytosol)
   Genes: EUKG_RS09450

2. O3-Acetyl-L-serine acetate-lyase (adding 3,4-dihydroxypyridin-1-yl)
   3,4-Dihydroxypyridine + O-Acetyl-L-serine ⇌ 3-(3,4-Dihydroxypyridin-1-yl)-L-alanine + Acetate + 2 proton  (cytosol)
   Genes: EUKG_RS05365 or WP_001034031.1

3. aspartate kinase, irreversible
   L-aspartate + ATP → 4-Phospho-L-aspartate + ADP  (cytosol)
   Genes: 1068617.3.1159.peg or 1068617.3.1239.peg or 1068617.3.1687.peg

4. aspartate-semialdehyde dehydrogenase, EC 1.2.1.11
   L-Aspartate 4-semialdehyde + Nicotinamide adenine dinucleotide phosphate + hydrogenphosphate ⇌ 4-Phospho-L-aspartate + proton + Nicotinamide adenine dinucleotide phosphate - reduced  (cytosol)
   Genes: 1068617.3.4462_2.peg or 1068617.3.535_2.peg

5. choline dehydrogenase, EC 1.1.1.-, 1.1.1.1
   Choline + Nicotinamide adenine dinucleotide → betaine aldehyde + proton + Nicotinamide adenine dinucleotide - reduced  (cytosol)
   Genes: EUKG_RS15615 or (EUKG_RS28350 or EUKG_RS09035 or EUKG_RS21665 or WP_000061766.1 or WP_001386983.1 or EUKG_RS17845 or EUKG_RS10315 or EUKG_RS15525 or EUKG_RS19935 or WP_000737352.1)

6. betaine-aldehyde dehydrogenase, EC 1.2.1.8
   betaine aldehyde + Water + Nicotinamide adenine dinucleotide → glycine betaine + 2 proton + Nicotinamide adenine dinucleotide - reduced  (cytosol)
   Genes: EUKG_RS15610

7. betaine-aldehyde dehydrogenase, EC 1.2.1.8
   betaine aldehyde + Water + Nicotinamide adenine dinucleotide phosphate → glycine betaine + 2 proton + Nicotinamide adenine dinucleotide phosphate - reduced  (cytosol)
   Genes: EUKG_RS15610

8. homoserine dehydrogenase (NADH), EC 1.1.1.3
   L-homoserine + Nicotinamide adenine dinucleotide ⇌ L-Aspartate 4-semialdehyde + proton + Nicotinamide adenine dinucleotide - reduced  (cytosol)
   Genes: 1068617.3.1159_1.peg or 1068617.3.1687_1.peg

9. homoserine dehydrogenase (NADPH), EC 1.1.1.3
   L-homoserine + Nicotinamide adenine dinucleotide phosphate ⇌ L-Aspartate 4-semialdehyde + proton + Nicotinamide adenine dinucleotide phosphate - reduced  (cytosol)
   Genes: 1068617.3.1159.peg or 1068617.3.1687.peg

10. homoserine kinase, EC 2.7.1.39
   ATP + L-homoserine → ADP + proton + O-phosphonato-L-homoserine(2-)  (cytosol)
   Genes: 1068617.3.1688_6.peg

11. Threonine Synthase, EC 4.2.3.1
   Water + O-phosphonato-L-homoserine(2-) → hydrogenphosphate + L-threonine  (cytosol)
   Genes: 1068617.3.1689.peg

12. Threonine aldolase
   L-threonine → Acetaldehyde + Glycine  (cytosol)
   Genes: 1068617.3.2618.peg

13. glycine-cleavage complex, EC 1.4.4.2
   Glycine + proton + Lipoylprotein → S-Aminomethyldihydrolipoylprotein + Carbon dioxide  (cytosol)
   Genes: EUKG_RS01160

14. glycine cleavage complex, EC 2.1.2.10
   S-Aminomethyldihydrolipoylprotein + 5,6,7,8-Tetrahydrofolate → Dihydrolipolprotein + 5,10-Methylenetetrahydrofolate + Ammonium  (cytosol)
   Genes: (EUKG_RS01150 and EUKG_RS01155) or (EUKG_RS03085 or WP_001028614.1 or WP_000173474.1)

15. glycine-cleavage complex, EC 1.8.1.4
   Dihydrolipolprotein + Nicotinamide adenine dinucleotide → proton + Lipoylprotein + Nicotinamide adenine dinucleotide - reduced  (cytosol)
   Genes: EUKG_RS16640 or (EUKG_RS01155 and EUKG_RS01160) or (unknown gene and EUKG_RS01155 and unknown gene)

16. Glycine Hydroxymethyltransferase, Reversible, EC 2.1.2.1
   L-serine + 5,6,7,8-Tetrahydrofolate ⇌ Glycine + Water + 5,10-Methylenetetrahydrofolate  (cytosol)
   Genes: 1068617.3.4715.peg

17. glycine C-acetyltransferase, EC 2.3.1.29
   Acetyl-CoA + Glycine ⇌ L-2-amino-3-oxobutanoic acid + Coenzyme A  (cytosol)
   Genes: 1068617.3.768_4.peg or 1068617.3.95_5.peg

18. L-threonine dehydrogenase, EC 1.1.1.103
   Nicotinamide adenine dinucleotide + L-threonine → L-2-amino-3-oxobutanoic acid + proton + Nicotinamide adenine dinucleotide - reduced  (cytosol)
   Genes: 1068617.3.767.peg

19. L-Threonine Deaminase, EC 4.3.1.19
   L-threonine → 2-Oxobutanoate + Ammonium  (cytosol)
   Genes: 1068617.3.1033_3.peg or 1068617.3.233_2.peg

20. O-carbamoyl-L-serine ammonia-lyase (decarboxylating; pyruvate-forming)
   Water + proton + O-Carbamoyl-L-serine ⇌ Carbon dioxide + 2 Ammonium + Pyruvate  (cytosol)
   Genes: WP_000626410.1

21. Phosphoserine Transaminase, EC 2.6.1.52
   3-phosphonatooxypyruvate(3-) + L-glutamate → 2-Oxoglutarate + O-Phospho-L-serine  (cytosol)
   Genes: 1068617.3.2657_2.peg

22. Phosphoserine Phosphatase (L-Serine), EC 3.1.3.3
   Water + O-Phospho-L-serine → hydrogenphosphate + L-serine  (cytosol)
   Genes: 1068617.3.1670_4.peg or 1068617.3.4724_6.peg

23. d_Serine deaminase, EC 4.3.1.18
   D-serine → Ammonium + Pyruvate  (cytosol)
   Genes: EUKG_RS03720 or WP_000426433.1